Purine catabolism in Enterococcus faecalis str C 19315 led 1b pp SCV
Subsystem of AGORA2 Enterococcus faecalis str C 19315 led 1b pp SCV, a genome-scale metabolic model of Enterococcus faecalis str C 19315 led 1b pp SCV, version 2.01. It holds 12 reactions and 12 genes.

- 5-amino-1-(5-phospho-D-ribosyl)imidazole-4-carboxylate + H+ => 5-amino-1-(5-phospho-D-ribosyl)imidazole + CO2 in the cytosol. 5aizc decarboxylase (EC 4.1.1.21), encoded by (Q9E_RS07510 and (Q9E_RS07505 or Q9E_RS09865)) or (Q9E_RS09865 or Q9E_RS07505) or Q9E_RS07510.
- Adenosine + H2O + H+ => Inosine + Ammonium in the cytosol. Adenosine Deaminase (EC 3.5.4.4), encoded by Q9E_RS18710.
- Inosine + phosphate <=> Hypoxanthine + alpha-D-Ribose 1-phosphate in the cytosol. Purine-Nucleoside Phosphorylase (Inosine) (EC 2.4.2.1, 2.4.2.15), encoded by Q9E_RS18780 or Q9E_RS18775.
- Deoxyinosine + phosphate <=> 2-Deoxy-D-ribose 1-phosphate + Hypoxanthine in the cytosol. Purine-Nucleoside Phosphorylase (Deoxyinosine) (EC 2.4.2.1, 2.4.2.4), encoded by Q9E_RS18780 or Q9E_RS18775.
- 2-deoxyadenosine + phosphate <=> 2-Deoxy-D-ribose 1-phosphate + Adenine in the cytosol. Purine-Nucleoside Phosphorylase (Deoxyadenosine) (EC 2.4.2.1), encoded by Q9E_RS18780 or Q9E_RS18775.
- Deoxyguanosine + phosphate <=> 2-Deoxy-D-ribose 1-phosphate + Guanine in the cytosol. Purine-Nucleoside Phosphorylase (Deoxyguanosine) (EC 2.4.2.1, 2.4.2.4), encoded by Q9E_RS18775 or Q9E_RS18780.
- Guanosine + phosphate <=> Guanine + alpha-D-Ribose 1-phosphate in the cytosol. Purine-Nucleoside Phosphorylase (Guanosine) (EC 2.4.2.1, 2.4.2.15), encoded by Q9E_RS18780 or Q9E_RS18775.
- Adenosine + H2O => Adenine + D-ribose in the cytosol. adenosine hydrolase (EC 3.2.2.8), encoded by Q9E_RS08790.
- Allantoin + H2O => allantoate + H+ in the cytosol. allantoinase (EC 3.5.2.5), encoded by Q9E_RS16110.
- H2O + IMP => Inosine + phosphate in the cytosol. 5-Nucleotidase (IMP) (EC 3.1.3.5, 3.1.3.99), encoded by Q9E_RS18420.
- 5-Phospho-alpha-D-ribose 1-diphosphate + Xanthine => Diphosphate + Xanthosine 5-phosphate in the cytosol. xanthine phosphoribosyltransferase (EC 2.4.2.22, 2.4.2.8), encoded by Q9E_RS19145 or Q9E_RS09880.
- H2O + NAD+ + Xanthine => H+ + NADH + Urate in the cytosol. Xanthine:NAD+ Oxidoreductase (EC 1.17.1.4), encoded by Q9E_RS11115 and Q9E_RS11115 and unknown gene.